One subsystem of Gut microbiome atlas model msp_0955, a genome-scale metabolic model of [Firmicutes] bacterium CAG:345 (metagenomic species pangenome msp_0955): 5 reactions.
The model file names no subsystems; reactions are grouped by the subsystem or pathway that their identifiers have in BiGG, VMH, KEGG or MetaCyc, so a group may be only a fragment of its pathway.

1. Pyruvate:carbon-dioxide ligase (ADP-forming), EC 6.4.1.1
   ATP + Pyruvate + H2CO3 ⇌ ADP + Phosphate + Oxaloacetate + H+  (cytosol)

2. citrate hydro-lyase, EC 4.2.1.3, 4.2.1.4
   Citrate ⇌ H2O + cis-Aconitate  (cytosol)

3. isocitrate hydro-lyase, EC 4.2.1.3
   Isocitrate ⇌ H2O + cis-Aconitate  (cytosol)

4. Succinate:ubiquinone oxidoreductase, EC 1.3.5.1
   Succinate + Q ⇌ Fumarate + QH2  (cytosol)

5. 2-oxoglutarate:ferredoxin oxidoreductase (decarboxylating), EC 1.2.7.3
   CoA + 2-Oxoglutarate + 2 Oxidizedferredoxin → CO2 + 2 H+ + Succinyl-CoA + 2 Reducedferredoxin  (cytosol)

Subsystem: Citrate cycle (TCA cycle)